# De Novo Triacylglycerol Biosynthesis TG(i-21:0/i-21:0/i-22:0) (SMP0041519, PW042423)

Organism: Homo sapiens
Category: Metabolite Pathway / Metabolic

## Description
A triglyceride (TG, triacylglycerol, TAG, or triacylglyceride) is an ester derived from glycerol and three fatty acids. Triglycerides are the main constituents of body fat in humans and other animals, as well as vegetable fat. They are also present in the blood to enable the bidirectional transference of adipose fat and blood glucose from the liver, and are a major component of human skin oils. (Wikipedia) De novo biosynthesis of triglycerides is also known as the phosphatidic acid pathway, and it is mainly associated with the liver and adipose tissue. All membrane-localized enzymes are coloured dark green in the image. First, dihydroxyacetone phosphate (or glycerone phosphate) from glycolysis is used by the cytosolic enzyme glycerol-3-phosphate dehydrogenase [NAD(+)] to synthesize sn-glycerol 3-phosphate. Second, the mitochondrial outer membrane enzyme glycerol-3-phosphate acyltransferase esterifies an acyl-group to the sn-1 position of sn-glycerol 3-phosphate to form 1-acyl-sn-glycerol 3-phosphate (lysophosphatidic acid or LPA). The next three steps are localized to the endoplasmic reticulum membrane. The enzyme 1-acyl-sn-glycerol-3-phosphate acyltransferase converts LPA into phosphatidic acid (1,2-diacyl-sn-glycerol 3-phosphate) by esterifying an acyl-group to the sn-2 position of the glycerol backbone. Next, magnesium-dependent phosphatidate phosphatase catalyzes the conversion of phosphatidic acid into diacylglycerol. Last, the enzyme diacylglycerol O-acyltransferase synthesizes triacylglycerol from diacylglycerol and a fatty acyl-CoA.

## Proteins
Glycerol-3-phosphate acyltransferase 1, mitochondrial (GPAM, Q9HCL2); Glycerol-3-phosphate dehydrogenase [NAD(+)], cytoplasmic (GPD1, P21695); 1-acyl-sn-glycerol-3-phosphate acyltransferase alpha (AGPAT1, Q99943); Diacylglycerol O-acyltransferase 1 (DGAT1, O75907); Phosphatidate phosphatase LPIN1 (LPIN1, Q14693)

## Metabolites
Coenzyme A; DG(i-21:0/i-21:0/0:0); Dihydroxyacetone phosphate; Glycerol 3-phosphate; Hydrogen Ion; Isodocosanoyl-CoA; Isoheneicosanoyl-CoA; LPA(i-21:0/0:0); NAD; NADH; PA(i-21:0/i-21:0); Phosphate; TG(i-21:0/i-21:0/i-22:0); Water

## Steps
1. NADH + Dihydroxyacetone phosphate + Hydrogen Ion => NAD + Glycerol 3-phosphate; catalyst: Glycerol-3-phosphate dehydrogenase [NAD(+)], cytoplasmic (GPD1)
2. Isoheneicosanoyl-CoA + Glycerol 3-phosphate => Coenzyme A + LPA(i-21:0/0:0); catalyst: Glycerol-3-phosphate acyltransferase 1, mitochondrial (GPAM)
3. Isoheneicosanoyl-CoA + LPA(i-21:0/0:0) => Coenzyme A + PA(i-21:0/i-21:0); catalyst: 1-acyl-sn-glycerol-3-phosphate acyltransferase alpha (AGPAT1)
4. Water + PA(i-21:0/i-21:0) => DG(i-21:0/i-21:0/0:0) + Phosphate; catalyst: Phosphatidate phosphatase LPIN1 (LPIN1)
5. DG(i-21:0/i-21:0/0:0) + Isodocosanoyl-CoA => TG(i-21:0/i-21:0/i-22:0) + Coenzyme A; catalyst: Diacylglycerol O-acyltransferase 1 (DGAT1)

## Linked pathways
Glycolysis via Dihydroxyacetone phosphate

## References
PMID 18238778, PMID 21873652, PMID 16214399, PMID 8944226, PMID 24549054, PMID 7772607, PMID 14702039, PMID 17974005